One subsystem of KBase model GCF_001518815.1, a genome-scale metabolic model of Pseudomonas oryzihabitans: 12 reactions and 11 genes.
The model file names no subsystems; reactions are grouped by the subsystem or pathway that their identifiers have in BiGG, VMH, KEGG or MetaCyc, so a group may be only a fragment of its pathway.

reaction | equation | compartment | EC | gene rule | PMID
ATP:pantothenate 4'-phosphotransferase | ATP + PAN ⇌ ADP + H+ + 4-phosphopantothenate | cytosol | 2.7.1.33 | APT59_RS04520 | -
(R)-4'-Phosphopantothenate:L-cysteine ligase | CTP + L-Cysteine + 4-phosphopantothenate → PPi + CMP + 2 H+ + (R)-4'-Phosphopantothenoyl-L-cysteine | cytosol | 6.3.2.5 | APT59_RS21620 | -
N-[(R)-4'-Phosphopantothenoyl]-L-cysteine carboxy-lyase | H+ + (R)-4'-Phosphopantothenoyl-L-cysteine → CO2 + Phosphopantetheine | cytosol | 4.1.1.36 | APT59_RS21620 | -
ATP:pantetheine-4'-phosphate adenylyltransferase | ATP + Phosphopantetheine ⇌ PPi + Dephospho-CoA | cytosol | 2.7.7.3 | APT59_RS03215 | -
ATP:dephospho-CoA 3'-phosphotransferase | ATP + Dephospho-CoA → ADP + CoA + H+ | cytosol | 2.7.1.24 | APT59_RS17765 | -
(R)-4'-Phosphopantothenate:L-cysteine ligase | ATP + L-Cysteine + 4-phosphopantothenate → PPi + AMP + 2 H+ + (R)-4'-Phosphopantothenoyl-L-cysteine | cytosol | 6.3.2.5, 6.3.2.51 | APT59_RS21620 | -
(R)-Pantoate:NADP+ 2-oxidoreductase | NADP + Pantoate ⇌ NADPH + H+ + 2-Dehydropantoate | cytosol | 1.1.1.169 | APT59_RS02165 or (APT59_RS04145 and APT59_RS14220) | -
5,10-Methylenetetrahydrofolate:3-methyl-2-oxobutanoate hydroxymethyltransferase | H2O + 3-Methyl-2-oxobutanoate + 5-10-Methylenetetrahydrofolate ⇌ Tetrahydrofolate + 2-Dehydropantoate | cytosol | 2.1.2.11 | APT59_RS02055 | -
2,3-Dihydroxy-3-methylbutanoate:NADP+ oxidoreductase (isomerizing) | NADPH + H+ + ALCTT ⇌ NADP + 2,3-Dihydroxy-isovalerate | cytosol | 1.1.1.86 | APT59_RS02165 | -
2,3-Dihydroxy-3-methylbutanoate hydro-lyase | 2,3-Dihydroxy-isovalerate → H2O + 3-Methyl-2-oxobutanoate | cytosol | 4.2.1.9 | APT59_RS17325 | -
[Acyl-carrier-protein] 4'-pantetheine-phosphohydrolase | H2O + ACP → 2 H+ + Phosphopantetheine + apo-ACP | cytosol | 3.1.4.14 | APT59_RS03535 | -
CoA:apo-[acyl-carrier-protein] pantetheinephosphotransferase | CoA + apo-ACP ⇌ Adenosine 3-5-bisphosphate + ACP | cytosol | 2.7.8.-, 2.7.8.7 | APT59_RS15330 | -

Genes: APT59_RS21620, APT59_RS17325, APT59_RS17765, APT59_RS03215, APT59_RS03535, APT59_RS15330, APT59_RS04520, APT59_RS02165, APT59_RS04145, APT59_RS14220, APT59_RS02055

Subsystem: Pantothenate and CoA biosynthesis